Viral life cycle - HIV-1 - Providencia stuartii ATCC 33672
KEGG pathway psx03250
Organism: Providencia stuartii ATCC 33672 (Prokaryotes > Bacteria > Enterobacteria > Providencia)
Genes are placed on KEGG's reference pathway by orthology. The organism may not use every step.
Class: Genetic Information Processing > Information processing in viruses

## Genes
ppiA (DR96_1413): peptidyl-prolyl cis-trans isomerase A [K03767; EC 5.2.1.8]
